sphingolipid metabolism in an organism or community that the file does not name
Subsystem of combined_model (LewisLabUCSD/celegans_reconciliation), a genome-scale metabolic model of an organism or community that the file does not name. It holds 20 reactions and 28 genes.

1. Galactosylceramidase, EC 3.2.1.46
   H2O + cerebroside <=> D-Galactose + sphingosine-containing ceramide  (cytosol)
   Genes: C29E4.10
   Note: proteins: C29E4.10

2. Glucosylceramidase, EC 3.2.1.45
   H2O + glucocerebroside <=> Beta-D-glucose + ceramide + sphingosine-containing ceramide  (cytosol)
   Genes: (F11E6.1) or (C33C12.3) or (R08F11.1) or (Y4C6B.6) or (C33C12.8)
   Note: proteins: MONOMER909-1726, MONOMER909-3899, R08F11.1, Y4C6B.6, C33C12.8

3. Sphingomyelin phosphodiesterase, EC 3.1.4.12
   H+ + Choline phosphate + sphingosine-containing ceramide => H2O + Sphingomyelin  (cytosol)
   Genes: (asm-3) or (asm-2) or (asm-1)
   Note: proteins: W03G1.7, ZK455.4, B0252.2

4. ceramide glucosyltransferase, EC 2.4.1.80
   H+ + UDPglucose + sphingosine-containing ceramide => UDP + glucocerebroside  (cytosol)
   Genes: (cgt-3) or (cgt-2) or (cgt-1)
   Note: proteins: MONOMER909-3716, F20B4.6, T06C12.10

5. Ceramide kinase, EC 2.7.1.138
   ATP + sphingosine-containing ceramide => ADP + ceramide 1-phosphate  (cytosol)
   Genes: T10B11.2
   Note: proteins: T10B11.2

6. Ceramidase, EC 3.5.1.23
   H+ + H2O + sphingosine-containing ceramide => R total + Sphingosine  (cytosol)
   Genes: (F27E5.1) or (asah-1)
   Note: proteins: F27E5.1, K11D2.2

7. Sphingosine N-acyltransferase, EC 2.3.1.24
   R total Coenzyme A + Sphingosine => Coenzyme A + sphingosine-containing ceramide  (cytosol)
   Genes: (lagr-1) or (hyl-1) or (hyl-2)
   Note: proteins: Y6B3B.10, C09G4.1, K02G10.6

8. Sphingomyelin synthase, EC 2.7.8.27
   Phosphatidylcholine + sphingosine-containing ceramide => Sphingomyelin + 1,2-diacylglycerol  (cytosol)
   Genes: (sms-3) or (sms-2) or (sms-1)
   Note: proteins: Y22D7AL.8, F53H8.4, H21P03.3

9. SPHK21_c, EC 2.7.1.91
   ATP + Sphingosine => ADP + 2 H+ + Sphingosine 1-phosphate  (cytosol)
   Genes: sphk-1
   Note: proteins: C34C6.5

10. sphinganine 1-phosphatase, EC 3.1.3.4
   H2O + Sphingosine 1-phosphate => Phosphate + Sphingosine  (cytosol)

11. RXN3DJ_11230_c, EC 4.1.2.27
   Sphingosine 1-phosphate => Ethanolamine phosphate + 2-trans-Hexadecenal  (cytosol)
   Genes: (tag-38) or (spl-1)
   Note: proteins: B0222.4, Y66H1B.4

12. 2-hexadecenal reductase, EC 1.3.1.27
   H+ + Nicotinamide adenine dinucleotide phosphate - reduced + 2-trans-Hexadecenal => Nicotinamide adenine dinucleotide phosphate + Hexadecanal  (cytosol)

13. RXN909_156_c, EC 4.1.2.27
   Ethanolamine phosphate + Hexadecanal => Sphinganine 1-phosphate  (cytosol)
   Genes: (tag-38) or (spl-1)
   Note: proteins: B0222.4, Y66H1B.4

14. Glucosylceramidase, EC 3.2.1.45
   H2O + D-glucosyl-N-acylsphingosine <=> Beta-D-glucose + sphingosine-containing ceramide + ceramide  (mitochondrion)
   Genes: (Y105E8A.10) or (R08F11.1)
   Note: proteins: MONOMER909-4016, R08F11.1

15. Serine C-palmitoyltransferase, EC 2.3.1.50
   H+ + L-Serine + Palmitoyl-CoA (n-C16:0CoA) => CO2 + Coenzyme A + 3-Dehydrosphinganine  (cytosol)
   Genes: (sptl-3 and sptl-1) or (sptl-2 and sptl-1)
   Note: proteins: T22G5.5, MONOMER909-3973, MONOMER909-1461

16. 3-dehydrosphinganine reductase, EC 1.1.1.102
   H+ + Nicotinamide adenine dinucleotide phosphate - reduced + 3-Dehydrosphinganine => Nicotinamide adenine dinucleotide phosphate + Sphinganine  (cytosol)

17. RXN3DJ_118_c
   R total Coenzyme A + Sphinganine => Coenzyme A + dihydroceramide  (cytosol)
   Genes: (lagr-1) or (hyl-2) or (hyl-1)
   Note: proteins: Y6B3B.10, K02G10.6, C09G4.1

18. RXN3DJ_11100_c
   dihydroceramide => sphingosine-containing ceramide  (cytosol)

19. Glucosylceramidase, EC 3.2.1.45
   H2O + D-glucosyl-N-acylsphingosine <=> Beta-D-glucose + sphingosine-containing ceramide + ceramide  (nucleus)
   Genes: Y105E8A.10
   Note: proteins: MONOMER909-4016

20. ceramide glucosyltransferase, EC 2.4.1.80
   H+ + UDPglucose + sphingosine-containing ceramide => UDP + D-glucosyl-N-acylsphingosine  (nucleus)
   Genes: cgt-1
   Note: proteins: T06C12.10

Genes: C29E4.10, Y105E8A.10, R08F11.1, F11E6.1, C33C12.3, Y4C6B.6, C33C12.8, asm-3, asm-2, asm-1, tag-38, spl-1, cgt-1, cgt-3, cgt-2, T10B11.2, sptl-3, sptl-1, sptl-2, F27E5.1, asah-1, lagr-1, hyl-1, hyl-2, sphk-1, sms-3, sms-2, sms-1